Cardiolipin Biosynthesis CL(14:0/15:0/i-17:0/i-21:0) (SMP0199601)

Organism: Homo sapiens
Category: Metabolite Pathway / Metabolic

Description
Cardiolipin (CL) is an important component of the inner mitochondrial membrane where it constitutes about 20% of the total lipid composition. It is essential for the optimal function of numerous enzymes that are involved in mitochondrial energy metabolism (Wikipedia). Cardiolipin biosynthesis occurs mainly in the mitochondria, but there also exists an alternative synthesis route for CDP-diacylglycerol that takes place in the endoplasmic reticulum. This second route may supplement this pathway. All membrane-localized enzymes are coloured dark green in the image. First, dihydroxyacetone phosphate (or glycerone phosphate) from glycolysis is used by the cytosolic enzyme glycerol-3-phosphate dehydrogenase [NAD(+)] to synthesize sn-glycerol 3-phosphate. Second, the mitochondrial outer membrane enzyme glycerol-3-phosphate acyltransferase esterifies an acyl-group to the sn-1 position of sn-glycerol 3-phosphate to form 1-acyl-sn-glycerol 3-phosphate (lysophosphatidic acid or LPA). Third, the enzyme 1-acyl-sn-glycerol-3-phosphate acyltransferase converts LPA into phosphatidic acid (PA or 1,2-diacyl-sn-glycerol 3-phosphate) by esterifying an acyl-group to the sn-2 position of the glycerol backbone. PA is then transferred to the inner mitochondrial membrane to continue cardiolipin synthesis. Fourth, magnesium-dependent phosphatidate cytidylyltransferase catalyzes the conversion of PA into CDP-diacylglycerol. Fifth, CDP-diacylglycerol--glycerol-3-phosphate 3-phosphatidyltransferase synthesizes phosphatidylglycerophosphate (PGP). Sixth, phosphatidylglycerophosphatase and protein-tyrosine phosphatase dephosphorylates PGP to form phosphatidylglycerol (PG). Last, cardiolipin synthase catalyzes the synthesis of cardiolipin by transferring a phosphatidyl group from a second CDP-diacylglycerol to PG. It requires a divalent metal cation cofactor.

Reactions among these elements
1. Dihydroxyacetone phosphate + NADH => Glycerol 3-phosphate + NAD; enzyme: Glycerol-3-phosphate dehydrogenase [NAD(+)], cytoplasmic (GPD1)
2. CDP-DG(14:0/15:0) + Glycerol 3-phosphate => PGP(14:0/15:0) + Cytidine monophosphate; enzyme: CDP-diacylglycerol--glycerol-3-phosphate 3-phosphatidyltransferase, mitochondrial
3. Tetradecanoyl-CoA  + Glycerol 3-phosphate => Coenzyme A + LysoPA(14:0/0:0); enzyme: Glycerol-3-phosphate acyltransferase (GPAM), glycerol-3-phosphate acyltransferase
4. LysoPA(14:0/0:0) + Pentadecanoyl-CoA => Coenzyme A + PA(14:0/15:0); enzyme: 1-Acyl-sn-glycerol-3-phosphate acyltransferase epsilon

Proteins
Glycerol-3-phosphate dehydrogenase [NAD(+)], cytoplasmic (GPD1, P21695); 1-Acyl-sn-glycerol-3-phosphate acyltransferase epsilon (AGPAT5, Q9NUQ2); Phosphatidate cytidylyltransferase 2 (CDS2, O95674); CDP-diacylglycerol--glycerol-3-phosphate 3-phosphatidyltransferase, mitochondrial (PGS1, Q32NB8); Phosphatidylglycerophosphatase and protein-tyrosine phosphatase 1 (PTPMT1, Q8WUK0); Cardiolipin synthase (CRLS1, Q9UJA2); Glycerol-3-phosphate acyltransferase

Genes in the diagram
GPAM

Metabolites
CDP-DG(14:0/15:0); CDP-DG(i-17:0/i-21:0); Coenzyme A; Cytidine monophosphate; Cytidine triphosphate; Dihydroxyacetone phosphate; Glycerol 3-phosphate; Hydrogen Ion; LysoPA(14:0/0:0); NAD; NADH; PA(14:0/15:0); Pentadecanoyl-CoA; PG(16:0/16:0); PGP(14:0/15:0); Phosphate; Pyrophosphate; Tetradecanoyl-CoA ; Water

References
PMID 16678169, PMID 21173190, PMID 22409430, PMID 16460752, PMID 24549054, PMID 7772607, PMID 14702039, PMID 17974005